One subsystem of Hyphomicrobium-nitrativorans (paromita98/RECONSTRUCTION-OF-GENOME-SCALE-METABOLIC-MODEL), a genome-scale metabolic model of Hyphomicrobium nitrativorans: 29 reactions and 9 genes.

1. (S)-malate:NAD+ oxidoreductase, EC 1.1.1.37
   NAD + L-Malate <=> H+ + NADH + Oxaloacetate  (cytosol)
   Genes: NC_022997_1_500410_501351
   KEGG R00342; MetaNetX MNXR101439

2. acetyl-CoA:oxaloacetate C-acetyltransferase (thioester-hydrolysing), EC 2.3.3.3, 2.3.3.16, 2.3.3.1, 4.1.3.7
   H2O + Acetyl-CoA + Oxaloacetate => H+ + CoA + Citrate  (cytosol)
   KEGG R00351; MetaNetX MNXR96920

3. citrate hydroxymutase, EC 4.2.1.3, 4.2.1.4
   Citrate <=> Isocitrate  (cytosol)
   KEGG R01324; MetaNetX MNXR95384

4. Isocitrate:NADP+ oxidoreductase (decarboxylating), EC 1.1.1.42
   NADP + Isocitrate => CO2 + 2-Oxoglutarate + NADPH  (cytosol)
   Genes: NC_022997_1_2441392_2442591
   KEGG R00267; MetaNetX MNXR100781

5. Isocitrate:NADP+ oxidoreductase (decarboxylating), EC 1.1.1.42
   NADP + Isocitrate <=> H+ + NADPH + Oxalosuccinate  (cytosol)
   Genes: NC_022997_1_2441392_2442591
   KEGG R01899; MetaNetX MNXR105340

6. oxalosuccinate carboxy-lyase (2-oxoglutarate-forming), EC 1.1.1.42
   H+ + Oxalosuccinate => CO2 + 2-Oxoglutarate  (cytosol)
   Genes: NC_022997_1_2441392_2442591
   KEGG R00268; MetaNetX MNXR105305

7. Isocitrate:NADP+ oxidoreductase, EC 1.1.1.42
   NADP + D-threo-Isocitric acid <=> H+ + NADPH + Oxalosuccinate  (cytosol)
   Genes: NC_022997_1_2441392_2442591

8. Isocitrate:NADP+ oxidoreductase, EC 1.1.1.42
   NADP + D-erythro-Isocitric acid <=> H+ + NADPH + Oxalosuccinate  (cytosol)
   Genes: NC_022997_1_2441392_2442591

9. isocitrate hydro-lyase (cis-aconitate-forming), EC 4.2.1.3, 4.2.1.4
   Isocitrate <=> H2O + cis-Aconitate  (cytosol)
   KEGG R01900; MetaNetX MNXR95387

10. citrate hydro-lyase (cis-aconitate-forming), EC 4.2.1.3, 4.2.1.4
   Citrate <=> H2O + cis-Aconitate  (cytosol)
   KEGG R01325; MetaNetX MNXR95386

11. isocitrate hydro-lyase (cis-aconitate-forming), EC 4.2.1.3, 4.2.1.4
   D-threo-Isocitric acid <=> H2O + cis-Aconitate  (cytosol)

12. isocitrate hydro-lyase (cis-aconitate-forming), EC 4.2.1.3, 4.2.1.4
   D-erythro-Isocitric acid <=> H2O + cis-Aconitate  (cytosol)

13. citrate hydroxymutase, EC 4.2.1.3, 4.2.1.4
   Citrate <=> D-threo-Isocitric acid  (cytosol)

14. Isocitrate:NADP+ oxidoreductase (decarboxylating), EC 1.1.1.42
   NADP + D-threo-Isocitric acid => CO2 + 2-Oxoglutarate + NADPH  (cytosol)
   Genes: NC_022997_1_2441392_2442591

15. citrate hydroxymutase, EC 4.2.1.3, 4.2.1.4
   Citrate <=> D-erythro-Isocitric acid  (cytosol)

16. Isocitrate:NADP+ oxidoreductase (decarboxylating), EC 1.1.1.42
   NADP + D-erythro-Isocitric acid => CO2 + 2-Oxoglutarate + NADPH  (cytosol)
   Genes: NC_022997_1_2441392_2442591

17. (S)-Malate:oxygen oxidoreductase, EC 1.1.5.4, 1.1.3.3
   O2 + L-Malate => H2O2 + Oxaloacetate  (cytosol)
   KEGG R00360; MetaNetX MNXR101715

18. (S)-malate hydro-lyase (fumarate-forming), EC 4.2.1.2
   L-Malate <=> H2O + Fumarate  (cytosol)
   Genes: NC_022997_1_3262316_3260946
   KEGG R01082; MetaNetX MNXR99705

19. fumarate reductase, EC 1.3.5.1
   Fumarate + Menaquinol 8 => Succinate + Menaquinone 8  (cytosol)
   Genes: NC_022997_1_384419_382635 or NC_022997_1_496259_496945

20. Succinate:CoA ligase (ADP-forming), EC 6.2.1.5
   ATP + CoA + Succinate <=> ADP + Phosphate + Succinyl-CoA  (cytosol)
   Genes: (NC_022997_1_3288383_3289540 or NC_022997_1_501510_502697) and (NC_022997_1_3289574_3290452 or NC_022997_1_502752_503645)
   KEGG R00405; MetaNetX MNXR104635

21. fumarate reductase complex (i.e. FRD, involved in anaerobic respiration, repressed in aerobic respiration), EC 1.3.5.1
   Succinate + Ubiquinone-8 => Fumarate + Ubiquinol-8  (cytosol)
   Genes: NC_022997_1_384419_382635 or NC_022997_1_496259_496945

22. fumarate reductase, EC 1.3.5.1
   Fumarate + 2-Demethylmenaquinol 8 => Succinate + 2-Demethylmenaquinone 8  (cytosol)
   Genes: NC_022997_1_384419_382635 or NC_022997_1_496259_496945

23. Succinic dehydrogenase, EC 1.3.5.1
   Succinate + Ubiquinone-6 => Fumarate + Ubiquinol-6  (cytosol)
   Genes: NC_022997_1_384419_382635 or NC_022997_1_496259_496945

24. succinate dehydrogenase (menaquinol 7:0 proton), EC 1.3.5.1
   Fumarate [cytosol] + mql7 [extracellular space] <=> Succinate [cytosol] + Menaquinone 7 [extracellular space]
   Genes: NC_022997_1_384419_382635 or NC_022997_1_496259_496945

25. succinate dehydrogenase (methylmenaquinol 7: 0proton), EC 1.3.5.1
   Fumarate [cytosol] + methymenaquinol 7 [extracellular space] => Succinate [cytosol] + methylmenaquinone 7 [extracellular space]
   Genes: NC_022997_1_384419_382635 or NC_022997_1_496259_496945

26. Malate dehydrogenase (menaquinone 8 as acceptor), EC 1.1.5.4, 1.1.3.3
   L-Malate + Menaquinone 8 => Oxaloacetate + Menaquinol 8  (cytosol)

27. Itaconate:CoA ligase (ADP-forming), EC 6.2.1.5
   H+ + ATP + CoA + Itaconate <=> ADP + Phosphate + Itaconyl-CoA  (cytosol)
   Genes: (NC_022997_1_3288383_3289540 or NC_022997_1_501510_502697) and (NC_022997_1_3289574_3290452 or NC_022997_1_502752_503645)
   KEGG R02404; MetaNetX MNXR100884

28. FAD-dependent malate dehydrogenase, EC 1.1.5.4, 1.1.3.3
   L-Malate + Ubiquinone-8 => Oxaloacetate + Ubiquinol-8  (cytosol)

29. MDH4, EC 1.1.5.4, 1.1.3.3
   L-Malate + Menaquinone6 => Oxaloacetate + Menaquinol6  (cytosol)

Genes: NC_022997_1_2441392_2442591, NC_022997_1_500410_501351, NC_022997_1_3288383_3289540, NC_022997_1_501510_502697, NC_022997_1_3289574_3290452, NC_022997_1_502752_503645, NC_022997_1_3262316_3260946, NC_022997_1_384419_382635, NC_022997_1_496259_496945

Subsystem: TCA cycle I (prokaryotic)